One subsystem of AGORA2 Yersinia enterocolitica NFO, a genome-scale metabolic model of Yersinia enterocolitica NFO, version 2.01: 31 reactions and 59 genes.

1. S-(2-Hydroxyacyl)glutathione hydrolase
   H2O + S-(2-Hydroxyacyl)glutathione ⇌ 2-Hydroxy carboxylate + Reduced glutathione  (cytosol)
   Genes: WP_019079012.1

2. Lactoylglutathione Lyase, EC 4.4.1.5
   Reduced glutathione + methylglyoxal → (R)-S-lactoylglutathionate(1-)  (cytosol)
   Genes: WP_005165939.1 or NFO_RS02910

3. Hydroxyacylglutathione Hydrolase, EC 3.1.2.6
   H2O + (R)-S-lactoylglutathionate(1-) → Reduced glutathione + H+ + D-lactate  (cytosol)
   Genes: (NFO_RS21655 or WP_019082103.1) or WP_019079012.1

4. D-Lactate dehydrogenase irreversible, EC 1.1.2.4, 1.1.2.5
   2 Ferricytochrome c + D-lactate → 2 Ferrocytochrome C + 2 H+ + Pyruvate  (cytosol)
   Genes: NFO_RS03190 or NFO_RS14800 or WP_019081099.1

5. 2-aceto-2-hydroxybutanoate synthase, EC 2.2.1.6
   2-Oxobutanoate + H+ + Pyruvate → (S)-2-Aceto-2-hydroxybutanoate + CO2  (cytosol)
   Genes: WP_019079406.1 or WP_019081567.1

6. acetylenedicarboxylate carboxy-lyase (pyruvate-forming)
   Acetylenedicarboxylate + H2O + H+ ⇌ CO2 + Pyruvate  (cytosol)
   Genes: WP_019080998.1

7. D-Lactate Dehydrogenase, EC 1.1.1.28
   D-lactate + NAD+ ⇌ H+ + NADH + Pyruvate  (cytosol)
   Genes: (WP_019081099.1 or NFO_RS03190 or NFO_RS14800) or (NFO_RS03190 or NFO_RS14800 or WP_019081099.1)

8. pyruvate formate lyase, EC 2.3.1.54
   CoA + Pyruvate → Acetyl-CoA + Formate  (cytosol)
   Genes: (NFO_RS10955 or NFO_RS20185 or NFO_RS12425) or (NFO_RS10960 or NFO_RS06420)

9. acetaldehyde dehydrogenase (acetylating), EC 1.2.1.10
   Acetaldehyde + CoA + NAD+ ⇌ Acetyl-CoA + H+ + NADH  (cytosol)
   Genes: NFO_RS04075

10. Acetyl-CoA:carbon-dioxide ligase (ADP-forming), EC 6.4.1.2
   Acetyl-CoA + Carboxybiotin-carboxyl-carrier protein → Holocarboxylase (biotin covalent bound to Lys residue of apoC) + Malonyl-CoA  (cytosol)
   Genes: NFO_RS00090 and NFO_RS20965

11. Pyruvate-flavodoxin oxidoreductase (EC 1.2.7.-), EC 1.2.7.1
   Acetyl-CoA + CO2 + Reduced ferredoxin ⇌ CoA + Oxidized ferredoxin + H+ + Pyruvate  (cytosol)
   Genes: NFO_RS03170

12. pyruvate oxidase, EC 1.2.2.2
   H2O + Pyruvate + Ubiquinone-8 → Acetate + CO2 + Ubiquinol-8  (cytosol)
   Genes: NFO_RS06530

13. acetate kinase, EC 2.7.2.1
   Acetate + ATP ⇌ Acetyl phosphate + ADP  (cytosol)
   Genes: (NFO_RS21070 or NFO_RS12430 or WP_019082008.1) or WP_019080996.1

14. acylphosphatase (2), EC 3.6.1.7
   Acetyl phosphate + H2O → Acetate + H+ + phosphate  (cytosol)
   Genes: NFO_RS06115

15. phosphotransacetylase, EC 2.3.1.8
   Acetyl-CoA + phosphate ⇌ Acetyl phosphate + CoA  (cytosol)
   Genes: WP_019082007.1 or NFO_RS21065

16. pyruvate decarboxylase, EC 4.1.1.1
   H+ + Pyruvate → Acetaldehyde + CO2  (cytosol)
   Genes: NFO_RS19170 or NFO_RS19170

17. pyruvate oxidase, EC 1.2.3.3
   H+ + O2 + phosphate + Pyruvate → Acetyl phosphate + CO2 + Hydrogen peroxide  (cytosol)
   Genes: WP_019079896.1

18. D-lactate dehydrogenase, EC 1.1.2.4
   D-lactate + Ubiquinone-8 → Pyruvate + Ubiquinol-8  (cytosol)
   Genes: WP_019081099.1 or NFO_RS03190 or NFO_RS14800

19. L-Citramalyl-CoA hydro-lyase
   (3S)-citramalyl-CoA(5-) ⇌ H2O + itaconyl-CoA(5-)  (cytosol)
   Genes: NFO_RS05000 or WP_019079663.1

20. aldehyde dehydrogenase (aminoacetaldehyde, nad[c]), EC 1.2.1.3
   Aminoacetaldehyde + H2O + NAD+ ⇌ Glycine + 2 H+ + NADH  (cytosol)
   Genes: WP_019079535.1 or WP_019080994.1

21. (R)-Acetoin racemase
   (R)-Acetoin ⇌ (S)-Acetoin  (cytosol)
   Genes: WP_005174695.1 or NFO_RS18030

22. 2-Oxogluterate synthase, EC 1.2.4.2, 1.8.1.4, 2.3.1.61
   CO2 + NADH + Succinyl-CoA → 2-Oxoglutarate + CoA + NAD+  (cytosol)
   Genes: NFO_RS15155 or NFO_RS15150 or WP_019081983.1

23. alcohol dehydrogenase (glycerol), EC 1.1.1.1
   D-Glyceraldehyde + H+ + NADH ⇌ Glycerol + NAD+  (cytosol)
   Genes: NFO_RS07385 or WP_019081518.1 or NFO_RS04075 or NFO_RS13670

24. 2-Hydroxyethylenedicarboxylate hydro-lyase
   enol-Oxaloacetate ⇌ Acetylenedicarboxylate + H2O  (cytosol)
   Genes: WP_019080998.1

25. S lactate acetaldehyde lyase formate forming
   L-lactate → Acetaldehyde + Formate  (cytosol)
   Genes: NFO_RS11295 or NFO_RS06655

26. Lactaldehyde reductase (glycolaldehyde)
   glycolaldehyde + H+ + NADH ⇌ 1,2-Ethanediol + NAD+  (cytosol)
   Genes: WP_026017944.1 or NFO_RS09980

27. Malic Enzyme (NADP), EC 1.1.1.40
   L-malate + NADP+ → CO2 + NADPH + Pyruvate  (cytosol)
   Genes: WP_019081755.1 or NFO_RS19415

28. Dihydroxyacetone phosphotransferase, EC 2.7.1.121
   glycerone + Phosphoenolpyruvate → Dihydroxyacetone phosphate + Pyruvate  (cytosol)
   Genes: NFO_RS11455 or NFO_RS11455 or NFO_RS11455 or NFO_RS11460 or NFO_RS11455 or NFO_RS11465

29. Methylglyoxal Synthase, EC 4.2.3.3
   Dihydroxyacetone phosphate → methylglyoxal + phosphate  (cytosol)
   Genes: WP_019079843.1 or NFO_RS06150

30. phosphoenolpyruvate carboxylase, EC 4.1.1.31
   CO2 + H2O + Phosphoenolpyruvate → H+ + Oxaloacetate + phosphate  (cytosol)
   Genes: WP_019080279.1 or NFO_RS09215

31. Pyrophosphate:oxaloacetate carboxy-lyase (transphosphorylating)
   Oxaloacetate + Diphosphate → CO2 + Phosphoenolpyruvate + phosphate  (cytosol)
   Genes: NFO_RS15330 or WP_019079281.1 or WP_019081174.1 or NFO_RS02545

Subsystem: Pyruvate metabolism